Transport, mitochondrion in Yarrowia lipolytica
Subsystem of Genome-scale model of Yarrowia lipolytica W29 (yhong075-sketch/iyali26_gem), a genome-scale metabolic model of Yarrowia lipolytica. It holds 118 reactions and 27 genes.

- 3-nonaprenyl-4,5-dihydroxybenzoate [cytoplasm] <=> 3-nonaprenyl-4,5-dihydroxybenzoate [mitochondria]. 3-nonaprenyl-4,5-dihydroxybenzoate transport, no gene assigned.
- ATP [mitochondria] + ADP [cytoplasm] <=> ATP [cytoplasm] + ADP [mitochondria]. ADP/ATP transporter, encoded by YALI1_A10708g or YALI1_D10535g or YALI1_F26167g.
- O-acetylcarnitine [cytoplasm] + (R)-carnitine [mitochondria] => (R)-carnitine [cytoplasm] + O-acetylcarnitine [mitochondria]. carnithine-acetylcarnithine carrier, encoded by YALI1_C03415g.
- CoA [cytoplasm] => CoA [mitochondria]. coenzyme A transport, encoded by YALI1_F20788g.
- FADH2 [mitochondria] => FADH2 [cytoplasm]. fadH2 transport, encoded by COBRAProtein766.
- iron_Fe [cytoplasm] => iron_Fe [mitochondria]. iron (II) transport, no gene assigned.
- isopentenyl diphosphate [cytoplasm] <=> isopentenyl diphosphate [mitochondria]. isopentenyl diphosphate transport, no gene assigned.
- (S)-lactate [cytoplasm] <=> (S)-lactate [mitochondria]. L-lactate transport, encoded by YALI1_C21946g or YALI1_C29538g or YALI1_D25400g or YALI1_D32568g or YALI1_B25506g or COBRAProtein759.
- NAD [cytoplasm] => NAD [mitochondria]. NAD transport, encoded by YALI1_E19682g or YALI1_E19682g.
- NAD [cytoplasm] + dAMP [mitochondria] => NAD [mitochondria] + dAMP [cytoplasm]. NAD transport, encoded by YALI1_E19682g.
- AMP [mitochondria] + NAD [cytoplasm] => NAD [mitochondria] + AMP [cytoplasm]. NAD transport, encoded by YALI1_E19682g.
- NAD [cytoplasm] + dGMP [mitochondria] => NAD [mitochondria] + dGMP [cytoplasm]. NAD transport, encoded by YALI1_E19682g.
- pentaprenyl diphosphate [cytoplasm] <=> pentaprenyl diphosphate [mitochondria]. pentaprenyl diphosphate transport, no gene assigned.
- S-adenosyl-L-methionine [cytoplasm] <=> S-adenosyl-L-methionine [mitochondria] + H+_p+1 [cytoplasm]. S-adenosyl-L-methionine transport, encoded by YALI1_C26544g.
- H+_p+1 [cytoplasm] + L-aspartate [cytoplasm] <=> H+_p+1 [mitochondria] + L-aspartate [mitochondria]. aspartate transport, encoded by YALI1_D34529g.
- L-glutamate [cytoplasm] + L-aspartate [mitochondria] => L-glutamate [mitochondria] + L-aspartate [cytoplasm]. aspartate-glutamate transporter, encoded by YALI1_D34529g.
- H+_p+1 [cytoplasm] + CTP [cytoplasm] + CMP [mitochondria] => H+_p+1 [mitochondria] + CMP [cytoplasm] + CTP [mitochondria]. CTP transport, encoded by YALI1_F08225g.
- 2 H+_p+1 [cytoplasm] + CTP [cytoplasm] + CMP [mitochondria] => 2 H+_p+1 [mitochondria] + CMP [cytoplasm] + CTP [mitochondria]. CTP/CMP antiport, encoded by YALI1_F08225g.
- (R)-lactate [cytoplasm] + H+_p+1 [cytoplasm] => (R)-lactate [mitochondria] + H+_p+1 [mitochondria]. D-lactate transport, no gene assigned.
- (R)-lactate [cytoplasm] + pyruvate [mitochondria] <=> pyruvate [cytoplasm] + (R)-lactate [mitochondria]. D-lactate/pyruvate antiport, no gene assigned.
- pyruvate [cytoplasm] + H+_p+1 [cytoplasm] => pyruvate [mitochondria] + H+_p+1 [mitochondria]. pyruvate transport, no gene assigned.
- H+_p+1 [cytoplasm] + GDP [mitochondria] + GTP [cytoplasm] => H+_p+1 [mitochondria] + GTP [mitochondria] + GDP [cytoplasm]. GTP/GDP translocase (EC 2.7.4.-), encoded by YALI1_C20198g.
- H+_p+1 [cytoplasm] + L-glutamate [cytoplasm] => H+_p+1 [mitochondria] + L-glutamate [mitochondria]. L-glutamate transport, encoded by YALI1_D34529g.
- H+_p+1 [cytoplasm] + ornithine [mitochondria] => H+_p+1 [mitochondria] + ornithine [cytoplasm]. ornithine transport, encoded by YALI1_D08734g.
- H+_p+1 [cytoplasm] + oxaloacetate [cytoplasm] => H+_p+1 [mitochondria] + oxaloacetate [mitochondria]. oxaloacetate transport (EC 5.3.2.2), encoded by COBRAProtein818.
- H+_p+1 [cytoplasm] + phosphate [cytoplasm] => H+_p+1 [mitochondria] + phosphate [mitochondria]. phosphate transport (EC 1.14.13.169), encoded by YALI1_C07423g or YALI1_F19090g.
- H+_p+1 [cytoplasm] + UTP [cytoplasm] + FMN [mitochondria] + UMP [mitochondria] => H+_p+1 [mitochondria] + UMP [cytoplasm] + FMN [cytoplasm] + UTP [mitochondria]. UTP transport, encoded by YALI1_F08225g.
- 2 H+_p+1 [cytoplasm] + UTP [cytoplasm] + UMP [mitochondria] => 2 H+_p+1 [mitochondria] + UMP [cytoplasm] + UTP [mitochondria]. UTP/UMP antiport, encoded by YALI1_F08225g.
- 4-aminobutanal [cytoplasm] + H+_p+1 [cytoplasm] <=> 4-aminobutanal [mitochondria]. 4-aminobutanal transport, no gene assigned.
- H+_p+1 [cytoplasm] + L-arginine [cytoplasm] => H+_p+1 [mitochondria] + L-arginine [mitochondria]. arginine transport, no gene assigned.
- H+_p+1 [cytoplasm] => H+_p+1 [mitochondria]. proton leak, no gene assigned.
- 2-methylpropanoyl-CoA [mitochondria] <=> 2-Methylpropanoyl-CoA [cytoplasm] + 4 H+_p+1 [cytoplasm]. 2-Methylpropanoyl-CoA transport, no gene assigned.
- Decanoyl-CoA [cytoplasm] + 4 H+_p+1 [cytoplasm] <=> decanoyl-CoA [mitochondrial membrane]. Decanoyl-CoA transport, no gene assigned.
- Decanoyl CoA n [cytoplasm] <=> decanoyl-CoA [mitochondrial membrane]. Decanoyl_CoA__n_C100CoA Transport, no gene assigned.
- phosphate [mitochondria] + succinate [cytoplasm] => phosphate [cytoplasm] + succinate [mitochondria]. succinate transport, encoded by YALI1_B04831g.
- fumarate [mitochondria] + succinate [cytoplasm] => fumarate [cytoplasm] + succinate [mitochondria]. succinate-fumarate transport, encoded by YALI1_E41148g.
- TDP [cytoplasm] => TDP [mitochondria]. thiamine diphosphate transport, encoded by COBRAProtein868.
- 7-phospho-2-dehydro-3-deoxy-D-arabino-heptonic acid [cytoplasm] <=> 7-phospho-2-dehydro-3-deoxy-D-arabino-heptonic acid [mitochondria]. 2-dehydro-3-deoxy-D-arabino-heptonate7-phohsphate transport, no gene assigned.
- 2-dehydropantoate [cytoplasm] <=> 2-dehydropantoate [mitochondria]. 2-dehydropantoate transport, no gene assigned.
- 2-isopropylmalate [cytoplasm] <=> 2-isopropylmalate [mitochondria]. 2-isopropylmalate transport, no gene assigned.
- 2-oxobutanoate [cytoplasm] <=> 2-oxobutanoate [mitochondria]. 2-oxobutanoate transporter, no gene assigned.
- (2S)-2-isopropyl-3-oxosuccinate [cytoplasm] <=> (2S)-2-isopropyl-3-oxosuccinate [mitochondria]. 3-carboxy-4-methyl-2-oxopentanoate transport, no gene assigned.
- (S)-3-methyl-2-oxopentanoate [cytoplasm] <=> (S)-3-methyl-2-oxopentanoate [mitochondria]. 3-methyl-2-oxopentanoate transport, no gene assigned.
- nonaprenyl 4-hydroxybenzoate [cytoplasm] <=> nonaprenyl 4-hydroxybenzoate [mitochondria]. nonaprenyl 4-hydroxybenzoate transport, no gene assigned.
- 4-aminobenzoate [cytoplasm] <=> 4-aminobenzoate [mitochondria]. 4-aminobenzoate transport, no gene assigned.
- gamma-aminobutyrate [cytoplasm] <=> gamma-aminobutyrate [mitochondria]. 4-aminobutyrate transport, no gene assigned.
- 4-hydroxy-2-oxoglutarate [cytoplasm] <=> 4-hydroxy-2-oxoglutarate [mitochondria]. 4-hydroxy-2-oxoglutarate transport, no gene assigned.
- 4-hydroxybenzoate [cytoplasm] <=> 4-hydroxybenzoate [mitochondria]. 4-hydroxybenzoate transport, no gene assigned.
- 5-aminolevulinate [cytoplasm] <=> 5-aminolevulinate [mitochondria]. 5-aminolevulinate transport, no gene assigned.
- acetaldehyde [mitochondria] <=> acetaldehyde [cytoplasm]. acetaldehyde transport, no gene assigned.
- adenine [cytoplasm] <=> adenine [mitochondria]. adenine transport, no gene assigned.
- adenosine 3',5'-bismonophosphate [cytoplasm] <=> adenosine 3',5'-bismonophosphate [mitochondria]. adenosine 3',5'-bisphosphate transport, no gene assigned.
- L-asparagine [cytoplasm] => L-asparagine [mitochondria]. asparagine transport, no gene assigned.
- CO2 [cytoplasm] <=> CO2 [mitochondria]. CO2 transport, no gene assigned.
- D-erythrose 4-phosphate [cytoplasm] <=> D-erythrose 4-phosphate [mitochondria]. D-erythrose 4-phosphate transport, no gene assigned.
- 7,8-dihydroneopterin [cytoplasm] <=> 7,8-dihydroneopterin [mitochondria]. dhnpt transport, no gene assigned.
- dihydrofolic acid [cytoplasm] <=> dihydrofolic acid [mitochondria]. dihydrofolate transport, no gene assigned.
- 7,8-dihydropteroate [cytoplasm] <=> 7,8-dihydropteroate [mitochondria]. dihydropteroate transport, no gene assigned.
- dihydroxyacetone phosphate [mitochondria] <=> dihydroxyacetone phosphate [cytoplasm]. dihydroxyacetone phosphate transport, no gene assigned.
- ethanol [cytoplasm] <=> ethanol [mitochondria]. ethanol transport, mitochondrial, no gene assigned.
- farnesyl diphosphate [cytoplasm] <=> farnesyl diphosphate [mitochondria]. farnesyl diphosphate transport, no gene assigned.
- formate [mitochondria] => formate [cytoplasm]. formate transport, no gene assigned.
- glycerol 3-phosphate [cytoplasm] <=> glycerol 3-phosphate [mitochondria]. glycerol-3-phosphate shuttle, no gene assigned.
- L-glycine [cytoplasm] => L-glycine [mitochondria]. glycine transport, no gene assigned.
- glycolaldehyde [cytoplasm] <=> glycolaldehyde [mitochondria]. glycoaldehyde transport, no gene assigned.
- guanine [cytoplasm] <=> guanine [mitochondria]. guanine transport, no gene assigned.
- guanosine [cytoplasm] => guanosine [mitochondria]. guanosine transport, no gene assigned.
- L-histidine [cytoplasm] => L-histidine [mitochondria]. L-histidine transport, mitochondrial, no gene assigned.
- 3-hydroxy-3-methylglutaryl-CoA [cytoplasm] <=> 3-hydroxy-3-methylglutaryl-CoA [mitochondria]. hydroxymethylglutaryl-CoA transport, no gene assigned.
- indole-3-acetate [cytoplasm] <=> indole-3-acetate [mitochondria]. indole-3-acetate transport, no gene assigned.
- isoamylol [cytoplasm] <=> isoamylol [mitochondria]. isoamyl alcohol transport, no gene assigned.
- L-alanine [mitochondria] => L-alanine [cytoplasm]. L-alanine transport, no gene assigned.
- (R)-carnitine [mitochondria] => (R)-carnitine [cytoplasm]. L-carnitine transport, no gene assigned.
- erythro-4-hydroxy-L-glutamic acid [cytoplasm] <=> erythro-4-hydroxy-L-glutamic acid [mitochondria]. L-erythro-4-hydroxyglutamate transport, no gene assigned.
- L-isoleucine [mitochondria] => L-isoleucine [cytoplasm]. L-isoleucine transport, no gene assigned.
- L-proline [cytoplasm] <=> L-proline [mitochondria]. L-proline transport, no gene assigned.
- L-lysine [cytoplasm] => L-lysine [mitochondria]. lysine transport, no gene assigned.
- L-methionine [mitochondria] => L-methionine [cytoplasm]. methionine transport, no gene assigned.
- ammonium [cytoplasm] <=> ammonium [mitochondria]. NH3 transport, no gene assigned.
- O-acetylcarnitine [cytoplasm] => O-acetylcarnitine [mitochondria]. O-acetylcarnintine transport into mitochondria, no gene assigned.
- oxygen [cytoplasm] <=> oxygen [mitochondria]. O2 transport, no gene assigned.
- pantetheine 4'-phosphate [cytoplasm] <=> pantetheine 4'-phosphate [mitochondria]. panthetheine 4'-phosphate transport, no gene assigned.
- L-phenylalanine [cytoplasm] => L-phenylalanine [mitochondria]. phenylalanine transport, no gene assigned.
- protoporphyrinogen [cytoplasm] <=> protoporphyrinogen [mitochondria]. protoporphyrinogen IX transport, no gene assigned.
- PRPP [cytoplasm] <=> PRPP [mitochondria]. PRPP transport, no gene assigned.
- diphosphate [cytoplasm] <=> diphosphate [mitochondria]. pyrophosphate transport, no gene assigned.
- quinolinate [cytoplasm] <=> quinolinate [mitochondria]. quinolinate transport, no gene assigned.
- riboflavin [cytoplasm] => riboflavin [mitochondria]. riboflavin transport, no gene assigned.
- S-adenosyl-L-homocysteine [cytoplasm] <=> S-adenosyl-L-homocysteine [mitochondria]. S-adenosyl-L-homocysteine transport, no gene assigned.
- L-serine [cytoplasm] => L-serine [mitochondria]. serine transport, no gene assigned.
- L-threonine [cytoplasm] => L-threonine [mitochondria]. threonine transport, no gene assigned.
- L-tryptophan [cytoplasm] => L-tryptophan [mitochondria]. tryptophan transport, no gene assigned.
- L-tyrosine [cytoplasm] => L-tyrosine [mitochondria]. tyrosine transport, no gene assigned.
- L-valine [cytoplasm] <=> L-valine [mitochondria]. valine transport, no gene assigned.
- H2O [cytoplasm] <=> H2O [mitochondria]. water diffusion, no gene assigned.
- heme a [mitochondria] <=> heme a [cytoplasm]. heme a transport, no gene assigned.
- acetoacetate [cytoplasm] <=> acetoacetate [mitochondria]. Acetoacetate transport, no gene assigned.
- propionyl-CoA [cytoplasm] <=> propionyl-CoA [mitochondria]. Propanoate:CoA transport, no gene assigned.
- propionyl-CoA [mitochondria] <=> Propanoyl-CoA [cytoplasm]. Propanoyl-CoA transport, no gene assigned.
- Octanoyl [cytoplasm] <=> octanoyl-ACP [mitochondria]. fatty acyl ACP mitochondrial transport, no gene assigned.
- Decanoyl [cytoplasm] <=> Decanoyl [mitochondria]. fatty acyl ACP mitochondrial transport, no gene assigned.
- Dodecanoyl [cytoplasm] <=> Dodecanoyl [mitochondria]. fatty acyl ACP mitochondrial transport, no gene assigned.
- Myristoyl [cytoplasm] <=> Myristoyl [mitochondria]. fatty acyl ACP mitochondrial transport, no gene assigned.
- cis tetradec 7 enoyl acyl carrier protein n [cytoplasm] <=> cis tetradec 7 enoyl acyl carrier protein n [mitochondria]. fatty acyl ACP mitochondrial transport, no gene assigned.
- Palmitoyl [cytoplasm] <=> Palmitoyl [mitochondria]. fatty acyl ACP mitochondrial transport, no gene assigned.
- cis hexadec 9 enoyl acyl carrier protein n [cytoplasm] <=> cis hexadec 9 enoyl acyl carrier protein n [mitochondria]. fatty acyl ACP mitochondrial transport, no gene assigned.
- Octadecanoyl [cytoplasm] <=> Octadecanoyl [mitochondria]. fatty acyl ACP mitochondrial transport, no gene assigned.
- cis octadec 11 enoyl acyl carrier protein [cytoplasm] <=> cis octadec 11 enoyl acyl carrier protein [mitochondria]. fatty acyl ACP mitochondrial transport, no gene assigned.
- Octadecynoyl [cytoplasm] <=> Octadecynoyl [mitochondria]. fatty acyl ACP mitochondrial transport, no gene assigned.
- Octanoyl CoA n [cytoplasm] <=> octanoyl-CoA [mitochondrial membrane]. Octanoyl_CoA__n_C80CoA Transport, no gene assigned.
- L-leucine [cytoplasm] <=> L-leucine [mitochondria]. Leucine transport, no gene assigned.
- (S)-malate [cytoplasm] + 2-oxoadipic acid [mitochondria] <=> 2-oxoadipic acid [cytoplasm] + (S)-malate [mitochondria]. 2-oxoadipate and 2-oxoglutarate transport, encoded by YALI1_D03221g.
- citrate [cytoplasm] + (S)-malate [mitochondria] <=> citrate [mitochondria] + (S)-malate [cytoplasm]. citrate transport, encoded by YALI1_F33754g.
- 2-oxoglutarate [cytoplasm] + citrate [mitochondria] <=> 2-oxoglutarate [mitochondria] + citrate [cytoplasm]. AKG transporter, mitochonrial, encoded by YALI1_B14382g.
- 2-oxoglutarate [mitochondria] + (S)-malate [cytoplasm] => 2-oxoglutarate [cytoplasm] + (S)-malate [mitochondria]. oxoglutarate/malate exchange, encoded by YALI1_D03221g.
- phosphoenolpyruvate [mitochondria] + citrate [cytoplasm] <=> phosphoenolpyruvate [cytoplasm] + citrate [mitochondria]. citrate transport, encoded by YALI1_F33754g.
- isocitrate [mitochondria] + citrate [cytoplasm] <=> citrate [mitochondria] + isocitrate [cytoplasm]. citrate transport, encoded by YALI1_F33754g.
- phosphate [mitochondria] + (S)-malate [cytoplasm] => phosphate [cytoplasm] + (S)-malate [mitochondria]. malate transport, encoded by YALI1_B04831g.